Polyketide sugar unit biosynthesis in Bdellovibrio bacteriovorus str. Tiberius
Subsystem of Path2Models BMID000000142320, a genome-scale metabolic model of Bdellovibrio bacteriovorus str. Tiberius. It holds 2 reactions and 2 genes.
The model assigns no subsystems; reactions are grouped by the KEGG pathway of their KEGG reaction, so a group may be only a fragment of its pathway. Arrows are two-way because the pipeline did not curate directions.

- H2O + dTDP-4-dehydro-6-deoxy-alpha-D-glucose ⇌ dTDP-alpha-D-glucose in the intracellular. dTDPglucose 4,6-hydro-lyase (EC 4.2.1.46), encoded by Bdt_1838.
- H(+) + diphosphate(3-) + dTDP-alpha-D-glucose ⇌ H(+) + dTTP(3-) + alpha-D-glucose 1-phosphate(2-) in the intracellular. dTTP:alpha-D-glucose-1-phosphate thymidylyltransferase (EC 2.7.7.24, 2.7.7.33), encoded by Bdt_1839.

Genes: Bdt_1838, Bdt_1839